One subsystem of Path2Models BMID000000142202, a genome-scale metabolic model of Chlamydia trachomatis serovar D (strain D-EC): 7 reactions and 9 genes.
The model assigns no subsystems; reactions are grouped by the KEGG pathway of their KEGG reaction, so a group may be only a fragment of its pathway. Arrows are two-way because the pipeline did not curate directions.

reaction | equation | compartment | EC | gene rule | PMID
D-fructose-1,6-bisphosphate D-glyceraldehyde-3-phosphate-lyase (glycerone-phosphate-forming) | D-fructofuranose 1,6-bisphosphate(4-) ⇌ D-glyceraldehyde 3-phosphate + glycerone phosphate | intracellular | 4.1.2.13 | CTDEC_0215 or MetaCyc_GJU4_226_MONOMER | -
D-glyceraldehyde-3-phosphate aldose-ketose-isomerase | glycerone phosphate ⇌ D-glyceraldehyde 3-phosphate | intracellular | 5.3.1.1 | CTDEC_0328 or MetaCyc_GJU4_346_MONOMER | -
D-Fructose 1-phosphate D-glyceraldehyde-3-phosphate-lyase | D-glyceraldehyde + glycerone phosphate ⇌ D-fructofuranose 1-phosphate(2-) | intracellular | 4.1.2.13 | CTDEC_0215 or MetaCyc_GJU4_226_MONOMER | -
ATP:D-fructose-6-phosphate 1-phosphotransferase | H(+) + D-fructofuranose 1,6-bisphosphate(4-) + ADP ⇌ ATP + beta-D-fructofuranose 6-phosphate(2-) | intracellular | 2.7.1.11 | CTDEC_0205 | -
diphosphate:D-fructose-6-phosphate 1-phosphotransferase | H(+) + D-fructofuranose 1,6-bisphosphate(4-) + phosphate ⇌ diphosphate(3-) + beta-D-fructofuranose 6-phosphate(2-) | intracellular | 2.7.1.90 | CTDEC_0207 or CTDEC_0205 or MetaCyc_GJU4_214_MONOMER or MetaCyc_GJU4_216_MONOMER | -
D-Fructose-1,6-bisphosphate 1-phosphohydrolase | H2O + D-fructofuranose 1,6-bisphosphate(4-) ⇌ beta-D-fructofuranose 6-phosphate(2-) + phosphate | intracellular | 3.1.3.11 | CTDEC_0205 | -
D-mannose 6-phosphate 1,6-phosphomutase | alpha-D-mannose 1-phosphate(2-) ⇌ D-mannopyranose 6-phosphate(2-) | intracellular | 5.4.2.8 | CTDEC_0295 | -

Genes: CTDEC_0215, MetaCyc_GJU4_226_MONOMER, CTDEC_0328, MetaCyc_GJU4_346_MONOMER, CTDEC_0205, CTDEC_0295, CTDEC_0207, MetaCyc_GJU4_214_MONOMER, MetaCyc_GJU4_216_MONOMER

Subsystem: Fructose and mannose metabolism